ecModel_batch (SysBioChalmers/EnzymeConstrained_humanModels): Linoleate metabolism (part 2 of 3)
Organism: Homo sapiens
438 reactions and 70 genes.

165. (No15) (HMR_2463No15)
   1.9399e-07 prot_P22309 [extracellular] + pmet_HMR_2463 [cytosol] => 9,10-hydroxyoctadec-12(Z)-enoate [cytosol] + UDP-glucuronate [cytosol]
   Genes: UGT1A1

166. (No16) (HMR_2463No16)
   1.9399e-07 prot_Q9HAW9 [extracellular] + pmet_HMR_2463 [cytosol] => 9,10-hydroxyoctadec-12(Z)-enoate [cytosol] + UDP-glucuronate [cytosol]
   Genes: ENSG00000242366

167. (No17) (HMR_2463No17)
   1.9399e-07 prot_Q9HAW8 [extracellular] + pmet_HMR_2463 [cytosol] => 9,10-hydroxyoctadec-12(Z)-enoate [cytosol] + UDP-glucuronate [cytosol]
   Genes: UGT1A10

168. (No18) (HMR_2463No18)
   1.9399e-07 prot_P35503 [extracellular] + pmet_HMR_2463 [cytosol] => 9,10-hydroxyoctadec-12(Z)-enoate [cytosol] + UDP-glucuronate [cytosol]
   Genes: UGT1A3

169. (No19) (HMR_2463No19)
   1.9399e-07 prot_Q9HAW7 [extracellular] + pmet_HMR_2463 [cytosol] => 9,10-hydroxyoctadec-12(Z)-enoate [cytosol] + UDP-glucuronate [cytosol]
   Genes: UGT1A7

170. (No20) (HMR_2463No20)
   1.9399e-07 prot_P22310 [extracellular] + pmet_HMR_2463 [cytosol] => 9,10-hydroxyoctadec-12(Z)-enoate [cytosol] + UDP-glucuronate [cytosol]
   Genes: UGT1A4

171. (reversible) (No2) (HMR_2463_REVNo2)
   1.9399e-07 prot_Q6UWM9 [extracellular] + pmet_HMR_2463_REV [cytosol] => 10-hydroxy-octadec-(12Z)-enoate-9-beta-D-glucuronide [cytosol] + H+ [cytosol] + UDP [cytosol]
   Genes: UGT2A3

172. (reversible) (No3) (HMR_2463_REVNo3)
   1.9399e-07 prot_Q9BY64 [extracellular] + pmet_HMR_2463_REV [cytosol] => 10-hydroxy-octadec-(12Z)-enoate-9-beta-D-glucuronide [cytosol] + H+ [cytosol] + UDP [cytosol]
   Genes: UGT2B28

173. (reversible) (No4) (HMR_2463_REVNo4)
   1.9399e-07 prot_Q6NUS8 [extracellular] + pmet_HMR_2463_REV [cytosol] => 10-hydroxy-octadec-(12Z)-enoate-9-beta-D-glucuronide [cytosol] + H+ [cytosol] + UDP [cytosol]
   Genes: UGT3A1

174. (reversible) (No5) (HMR_2463_REVNo5)
   1.9399e-07 prot_P06133 [extracellular] + pmet_HMR_2463_REV [cytosol] => 10-hydroxy-octadec-(12Z)-enoate-9-beta-D-glucuronide [cytosol] + H+ [cytosol] + UDP [cytosol]
   Genes: UGT2B4

175. (reversible) (No6) (HMR_2463_REVNo6)
   1.9399e-07 prot_P19224 [extracellular] + pmet_HMR_2463_REV [cytosol] => 10-hydroxy-octadec-(12Z)-enoate-9-beta-D-glucuronide [cytosol] + H+ [cytosol] + UDP [cytosol]
   Genes: UGT1A6

176. (reversible) (No7) (HMR_2463_REVNo7)
   1.9399e-07 prot_Q3SY77 [extracellular] + pmet_HMR_2463_REV [cytosol] => 10-hydroxy-octadec-(12Z)-enoate-9-beta-D-glucuronide [cytosol] + H+ [cytosol] + UDP [cytosol]
   Genes: UGT3A2

177. (reversible) (No8) (HMR_2463_REVNo8)
   1.9399e-07 prot_P16662 [extracellular] + pmet_HMR_2463_REV [cytosol] => 10-hydroxy-octadec-(12Z)-enoate-9-beta-D-glucuronide [cytosol] + H+ [cytosol] + UDP [cytosol]
   Genes: UGT2B7

178. (reversible) (No9) (HMR_2463_REVNo9)
   1.9399e-07 prot_Q9Y4X1 [extracellular] + pmet_HMR_2463_REV [cytosol] => 10-hydroxy-octadec-(12Z)-enoate-9-beta-D-glucuronide [cytosol] + H+ [cytosol] + UDP [cytosol]
   Genes: UGT2A1

179. (reversible) (No10) (HMR_2463_REVNo10)
   1.9399e-07 prot_P54855 [extracellular] + pmet_HMR_2463_REV [cytosol] => 10-hydroxy-octadec-(12Z)-enoate-9-beta-D-glucuronide [cytosol] + H+ [cytosol] + UDP [cytosol]
   Genes: UGT2B15

180. (reversible) (No11) (HMR_2463_REVNo11)
   1.9399e-07 prot_O75795 [extracellular] + pmet_HMR_2463_REV [cytosol] => 10-hydroxy-octadec-(12Z)-enoate-9-beta-D-glucuronide [cytosol] + H+ [cytosol] + UDP [cytosol]
   Genes: UGT2B17

181. (reversible) (No12) (HMR_2463_REVNo12)
   1.9399e-07 prot_O75310 [extracellular] + pmet_HMR_2463_REV [cytosol] => 10-hydroxy-octadec-(12Z)-enoate-9-beta-D-glucuronide [cytosol] + H+ [cytosol] + UDP [cytosol]
   Genes: UGT2B11

182. (reversible) (No13) (HMR_2463_REVNo13)
   1.9399e-07 prot_P35504 [extracellular] + pmet_HMR_2463_REV [cytosol] => 10-hydroxy-octadec-(12Z)-enoate-9-beta-D-glucuronide [cytosol] + H+ [cytosol] + UDP [cytosol]
   Genes: UGT1A5

183. (reversible) (No14) (HMR_2463_REVNo14)
   1.9399e-07 prot_O60656 [extracellular] + pmet_HMR_2463_REV [cytosol] => 10-hydroxy-octadec-(12Z)-enoate-9-beta-D-glucuronide [cytosol] + H+ [cytosol] + UDP [cytosol]
   Genes: UGT1A9

184. (reversible) (No15) (HMR_2463_REVNo15)
   1.9399e-07 prot_P22309 [extracellular] + pmet_HMR_2463_REV [cytosol] => 10-hydroxy-octadec-(12Z)-enoate-9-beta-D-glucuronide [cytosol] + H+ [cytosol] + UDP [cytosol]
   Genes: UGT1A1

185. (reversible) (No16) (HMR_2463_REVNo16)
   1.9399e-07 prot_Q9HAW9 [extracellular] + pmet_HMR_2463_REV [cytosol] => 10-hydroxy-octadec-(12Z)-enoate-9-beta-D-glucuronide [cytosol] + H+ [cytosol] + UDP [cytosol]
   Genes: ENSG00000242366

186. (reversible) (No17) (HMR_2463_REVNo17)
   1.9399e-07 prot_Q9HAW8 [extracellular] + pmet_HMR_2463_REV [cytosol] => 10-hydroxy-octadec-(12Z)-enoate-9-beta-D-glucuronide [cytosol] + H+ [cytosol] + UDP [cytosol]
   Genes: UGT1A10

187. (reversible) (No18) (HMR_2463_REVNo18)
   1.9399e-07 prot_P35503 [extracellular] + pmet_HMR_2463_REV [cytosol] => 10-hydroxy-octadec-(12Z)-enoate-9-beta-D-glucuronide [cytosol] + H+ [cytosol] + UDP [cytosol]
   Genes: UGT1A3

188. (reversible) (No19) (HMR_2463_REVNo19)
   1.9399e-07 prot_Q9HAW7 [extracellular] + pmet_HMR_2463_REV [cytosol] => 10-hydroxy-octadec-(12Z)-enoate-9-beta-D-glucuronide [cytosol] + H+ [cytosol] + UDP [cytosol]
   Genes: UGT1A7

189. (reversible) (No20) (HMR_2463_REVNo20)
   1.9399e-07 prot_P22310 [extracellular] + pmet_HMR_2463_REV [cytosol] => 10-hydroxy-octadec-(12Z)-enoate-9-beta-D-glucuronide [cytosol] + H+ [cytosol] + UDP [cytosol]
   Genes: UGT1A4

190. (reversible) (No2) (HMR_2461_REVNo2)
   1.9399e-07 prot_Q6UWM9 [extracellular] + pmet_HMR_2461_REV [cytosol] => 9,10-hydroxyoctadec-12(Z)-enoate [cytosol] + UDP-glucuronate [cytosol]
   Genes: UGT2A3

191. (reversible) (No3) (HMR_2461_REVNo3)
   1.9399e-07 prot_Q9BY64 [extracellular] + pmet_HMR_2461_REV [cytosol] => 9,10-hydroxyoctadec-12(Z)-enoate [cytosol] + UDP-glucuronate [cytosol]
   Genes: UGT2B28

192. (reversible) (No4) (HMR_2461_REVNo4)
   1.9399e-07 prot_Q6NUS8 [extracellular] + pmet_HMR_2461_REV [cytosol] => 9,10-hydroxyoctadec-12(Z)-enoate [cytosol] + UDP-glucuronate [cytosol]
   Genes: UGT3A1

193. (reversible) (No5) (HMR_2461_REVNo5)
   1.9399e-07 prot_P06133 [extracellular] + pmet_HMR_2461_REV [cytosol] => 9,10-hydroxyoctadec-12(Z)-enoate [cytosol] + UDP-glucuronate [cytosol]
   Genes: UGT2B4

194. (reversible) (No6) (HMR_2461_REVNo6)
   1.9399e-07 prot_P19224 [extracellular] + pmet_HMR_2461_REV [cytosol] => 9,10-hydroxyoctadec-12(Z)-enoate [cytosol] + UDP-glucuronate [cytosol]
   Genes: UGT1A6

195. (reversible) (No7) (HMR_2461_REVNo7)
   1.9399e-07 prot_Q3SY77 [extracellular] + pmet_HMR_2461_REV [cytosol] => 9,10-hydroxyoctadec-12(Z)-enoate [cytosol] + UDP-glucuronate [cytosol]
   Genes: UGT3A2

196. (reversible) (No8) (HMR_2461_REVNo8)
   1.9399e-07 prot_P16662 [extracellular] + pmet_HMR_2461_REV [cytosol] => 9,10-hydroxyoctadec-12(Z)-enoate [cytosol] + UDP-glucuronate [cytosol]
   Genes: UGT2B7

197. (reversible) (No9) (HMR_2461_REVNo9)
   1.9399e-07 prot_Q9Y4X1 [extracellular] + pmet_HMR_2461_REV [cytosol] => 9,10-hydroxyoctadec-12(Z)-enoate [cytosol] + UDP-glucuronate [cytosol]
   Genes: UGT2A1

198. (reversible) (No10) (HMR_2461_REVNo10)
   1.9399e-07 prot_P54855 [extracellular] + pmet_HMR_2461_REV [cytosol] => 9,10-hydroxyoctadec-12(Z)-enoate [cytosol] + UDP-glucuronate [cytosol]
   Genes: UGT2B15

199. (reversible) (No11) (HMR_2461_REVNo11)
   1.9399e-07 prot_O75795 [extracellular] + pmet_HMR_2461_REV [cytosol] => 9,10-hydroxyoctadec-12(Z)-enoate [cytosol] + UDP-glucuronate [cytosol]
   Genes: UGT2B17

200. (reversible) (No12) (HMR_2461_REVNo12)
   1.9399e-07 prot_O75310 [extracellular] + pmet_HMR_2461_REV [cytosol] => 9,10-hydroxyoctadec-12(Z)-enoate [cytosol] + UDP-glucuronate [cytosol]
   Genes: UGT2B11

201. (reversible) (No13) (HMR_2461_REVNo13)
   1.9399e-07 prot_P35504 [extracellular] + pmet_HMR_2461_REV [cytosol] => 9,10-hydroxyoctadec-12(Z)-enoate [cytosol] + UDP-glucuronate [cytosol]
   Genes: UGT1A5

202. (reversible) (No14) (HMR_2461_REVNo14)
   1.9399e-07 prot_O60656 [extracellular] + pmet_HMR_2461_REV [cytosol] => 9,10-hydroxyoctadec-12(Z)-enoate [cytosol] + UDP-glucuronate [cytosol]
   Genes: UGT1A9

203. (reversible) (No15) (HMR_2461_REVNo15)
   1.9399e-07 prot_P22309 [extracellular] + pmet_HMR_2461_REV [cytosol] => 9,10-hydroxyoctadec-12(Z)-enoate [cytosol] + UDP-glucuronate [cytosol]
   Genes: UGT1A1

204. (reversible) (No16) (HMR_2461_REVNo16)
   1.9399e-07 prot_Q9HAW9 [extracellular] + pmet_HMR_2461_REV [cytosol] => 9,10-hydroxyoctadec-12(Z)-enoate [cytosol] + UDP-glucuronate [cytosol]
   Genes: ENSG00000242366

205. (reversible) (No17) (HMR_2461_REVNo17)
   1.9399e-07 prot_Q9HAW8 [extracellular] + pmet_HMR_2461_REV [cytosol] => 9,10-hydroxyoctadec-12(Z)-enoate [cytosol] + UDP-glucuronate [cytosol]
   Genes: UGT1A10

206. (reversible) (No18) (HMR_2461_REVNo18)
   1.9399e-07 prot_P35503 [extracellular] + pmet_HMR_2461_REV [cytosol] => 9,10-hydroxyoctadec-12(Z)-enoate [cytosol] + UDP-glucuronate [cytosol]
   Genes: UGT1A3

207. (reversible) (No19) (HMR_2461_REVNo19)
   1.9399e-07 prot_Q9HAW7 [extracellular] + pmet_HMR_2461_REV [cytosol] => 9,10-hydroxyoctadec-12(Z)-enoate [cytosol] + UDP-glucuronate [cytosol]
   Genes: UGT1A7

208. (reversible) (No20) (HMR_2461_REVNo20)
   1.9399e-07 prot_P22310 [extracellular] + pmet_HMR_2461_REV [cytosol] => 9,10-hydroxyoctadec-12(Z)-enoate [cytosol] + UDP-glucuronate [cytosol]
   Genes: UGT1A4

209. (No2) (HMR_2461No2)
   1.9399e-07 prot_Q6UWM9 [extracellular] + pmet_HMR_2461 [cytosol] => 9-hydroxy-10-O-D-glucuronoside-(12Z)-octadecenoate [cytosol] + H+ [cytosol] + UDP [cytosol]
   Genes: UGT2A3

210. (No3) (HMR_2461No3)
   1.9399e-07 prot_Q9BY64 [extracellular] + pmet_HMR_2461 [cytosol] => 9-hydroxy-10-O-D-glucuronoside-(12Z)-octadecenoate [cytosol] + H+ [cytosol] + UDP [cytosol]
   Genes: UGT2B28

211. (No4) (HMR_2461No4)
   1.9399e-07 prot_Q6NUS8 [extracellular] + pmet_HMR_2461 [cytosol] => 9-hydroxy-10-O-D-glucuronoside-(12Z)-octadecenoate [cytosol] + H+ [cytosol] + UDP [cytosol]
   Genes: UGT3A1

212. (No5) (HMR_2461No5)
   1.9399e-07 prot_P06133 [extracellular] + pmet_HMR_2461 [cytosol] => 9-hydroxy-10-O-D-glucuronoside-(12Z)-octadecenoate [cytosol] + H+ [cytosol] + UDP [cytosol]
   Genes: UGT2B4

213. (No6) (HMR_2461No6)
   1.9399e-07 prot_P19224 [extracellular] + pmet_HMR_2461 [cytosol] => 9-hydroxy-10-O-D-glucuronoside-(12Z)-octadecenoate [cytosol] + H+ [cytosol] + UDP [cytosol]
   Genes: UGT1A6

214. (No7) (HMR_2461No7)
   1.9399e-07 prot_Q3SY77 [extracellular] + pmet_HMR_2461 [cytosol] => 9-hydroxy-10-O-D-glucuronoside-(12Z)-octadecenoate [cytosol] + H+ [cytosol] + UDP [cytosol]
   Genes: UGT3A2

215. (No8) (HMR_2461No8)
   1.9399e-07 prot_P16662 [extracellular] + pmet_HMR_2461 [cytosol] => 9-hydroxy-10-O-D-glucuronoside-(12Z)-octadecenoate [cytosol] + H+ [cytosol] + UDP [cytosol]
   Genes: UGT2B7

216. (No9) (HMR_2461No9)
   1.9399e-07 prot_Q9Y4X1 [extracellular] + pmet_HMR_2461 [cytosol] => 9-hydroxy-10-O-D-glucuronoside-(12Z)-octadecenoate [cytosol] + H+ [cytosol] + UDP [cytosol]
   Genes: UGT2A1

217. (No10) (HMR_2461No10)
   1.9399e-07 prot_P54855 [extracellular] + pmet_HMR_2461 [cytosol] => 9-hydroxy-10-O-D-glucuronoside-(12Z)-octadecenoate [cytosol] + H+ [cytosol] + UDP [cytosol]
   Genes: UGT2B15

218. (No11) (HMR_2461No11)
   1.9399e-07 prot_O75795 [extracellular] + pmet_HMR_2461 [cytosol] => 9-hydroxy-10-O-D-glucuronoside-(12Z)-octadecenoate [cytosol] + H+ [cytosol] + UDP [cytosol]
   Genes: UGT2B17

219. (No12) (HMR_2461No12)
   1.9399e-07 prot_O75310 [extracellular] + pmet_HMR_2461 [cytosol] => 9-hydroxy-10-O-D-glucuronoside-(12Z)-octadecenoate [cytosol] + H+ [cytosol] + UDP [cytosol]
   Genes: UGT2B11

220. (No13) (HMR_2461No13)
   1.9399e-07 prot_P35504 [extracellular] + pmet_HMR_2461 [cytosol] => 9-hydroxy-10-O-D-glucuronoside-(12Z)-octadecenoate [cytosol] + H+ [cytosol] + UDP [cytosol]
   Genes: UGT1A5

221. (No14) (HMR_2461No14)
   1.9399e-07 prot_O60656 [extracellular] + pmet_HMR_2461 [cytosol] => 9-hydroxy-10-O-D-glucuronoside-(12Z)-octadecenoate [cytosol] + H+ [cytosol] + UDP [cytosol]
   Genes: UGT1A9

222. (No15) (HMR_2461No15)
   1.9399e-07 prot_P22309 [extracellular] + pmet_HMR_2461 [cytosol] => 9-hydroxy-10-O-D-glucuronoside-(12Z)-octadecenoate [cytosol] + H+ [cytosol] + UDP [cytosol]
   Genes: UGT1A1

223. (No16) (HMR_2461No16)
   1.9399e-07 prot_Q9HAW9 [extracellular] + pmet_HMR_2461 [cytosol] => 9-hydroxy-10-O-D-glucuronoside-(12Z)-octadecenoate [cytosol] + H+ [cytosol] + UDP [cytosol]
   Genes: ENSG00000242366

224. (No17) (HMR_2461No17)
   1.9399e-07 prot_Q9HAW8 [extracellular] + pmet_HMR_2461 [cytosol] => 9-hydroxy-10-O-D-glucuronoside-(12Z)-octadecenoate [cytosol] + H+ [cytosol] + UDP [cytosol]
   Genes: UGT1A10

225. (No18) (HMR_2461No18)
   1.9399e-07 prot_P35503 [extracellular] + pmet_HMR_2461 [cytosol] => 9-hydroxy-10-O-D-glucuronoside-(12Z)-octadecenoate [cytosol] + H+ [cytosol] + UDP [cytosol]
   Genes: UGT1A3

226. (No19) (HMR_2461No19)
   1.9399e-07 prot_Q9HAW7 [extracellular] + pmet_HMR_2461 [cytosol] => 9-hydroxy-10-O-D-glucuronoside-(12Z)-octadecenoate [cytosol] + H+ [cytosol] + UDP [cytosol]
   Genes: UGT1A7

227. (No20) (HMR_2461No20)
   1.9399e-07 prot_P22310 [extracellular] + pmet_HMR_2461 [cytosol] => 9-hydroxy-10-O-D-glucuronoside-(12Z)-octadecenoate [cytosol] + H+ [cytosol] + UDP [cytosol]
   Genes: UGT1A4

228. (No2) (HMR_2459No2)
   pmet_HMR_2459 [cytosol] + 0.00020745 prot_P07099 [extracellular] => 9,10-hydroxyoctadec-12(Z)-enoate [cytosol]
   Genes: EPHX1

229. (No2) (HMR_2455No2)
   pmet_HMR_2455 [cytosol] + 2.1786e-05 prot_P10635 [extracellular] => 9(10)-EpOME [cytosol] + H2O [cytosol] + NADP+ [cytosol]
   Genes: CYP2D6

230. (No3) (HMR_2455No3)
   pmet_HMR_2455 [cytosol] + 2.1786e-05 prot_P20815 [extracellular] => 9(10)-EpOME [cytosol] + H2O [cytosol] + NADP+ [cytosol]
   Genes: CYP3A5

231. (No4) (HMR_2455No4)
   pmet_HMR_2455 [cytosol] + 2.1786e-05 prot_P33260 [extracellular] => 9(10)-EpOME [cytosol] + H2O [cytosol] + NADP+ [cytosol]
   Genes: CYP2C18

232. (No5) (HMR_2455No5)
   1.177e-05 prot_P05181 [extracellular] + pmet_HMR_2455 [cytosol] => 9(10)-EpOME [cytosol] + H2O [cytosol] + NADP+ [cytosol]
   Genes: CYP2E1

233. (No6) (HMR_2455No6)
   pmet_HMR_2455 [cytosol] + 2.1786e-05 prot_P51589 [extracellular] => 9(10)-EpOME [cytosol] + H2O [cytosol] + NADP+ [cytosol]
   Genes: CYP2J2

234. (No7) (HMR_2455No7)
   pmet_HMR_2455 [cytosol] + 5.3163e-06 prot_P11511 [extracellular] => 9(10)-EpOME [cytosol] + H2O [cytosol] + NADP+ [cytosol]
   Genes: CYP19A1

235. (No8) (HMR_2455No8)
   2.1786e-05 prot_Q16678 [extracellular] + pmet_HMR_2455 [cytosol] => 9(10)-EpOME [cytosol] + H2O [cytosol] + NADP+ [cytosol]
   Genes: CYP1B1

236. (No9) (HMR_2455No9)
   pmet_HMR_2455 [cytosol] + 1.177e-05 prot_P11712 [extracellular] => 9(10)-EpOME [cytosol] + H2O [cytosol] + NADP+ [cytosol]
   Genes: CYP2C9

237. (No10) (HMR_2455No10)
   pmet_HMR_2455 [cytosol] + 2.1786e-05 prot_P10632 [extracellular] => 9(10)-EpOME [cytosol] + H2O [cytosol] + NADP+ [cytosol]
   Genes: CYP2C8

238. (No11) (HMR_2455No11)
   2.1786e-05 prot_P04798 [extracellular] + pmet_HMR_2455 [cytosol] => 9(10)-EpOME [cytosol] + H2O [cytosol] + NADP+ [cytosol]
   Genes: CYP1A1

239. (No12) (HMR_2455No12)
   2.1786e-05 prot_P05177 [extracellular] + pmet_HMR_2455 [cytosol] => 9(10)-EpOME [cytosol] + H2O [cytosol] + NADP+ [cytosol]
   Genes: CYP1A2

240. (No13) (HMR_2455No13)
   pmet_HMR_2455 [cytosol] + 2.1786e-05 prot_P13584 [extracellular] => 9(10)-EpOME [cytosol] + H2O [cytosol] + NADP+ [cytosol]
   Genes: CYP4B1

241. (No14) (HMR_2455No14)
   pmet_HMR_2455 [cytosol] + 2.1786e-05 prot_Q7Z449 [extracellular] => 9(10)-EpOME [cytosol] + H2O [cytosol] + NADP+ [cytosol]
   Genes: CYP2U1

242. (No15) (HMR_2455No15)
   pmet_HMR_2455 [cytosol] + 2.1786e-05 prot_P08684 [extracellular] => 9(10)-EpOME [cytosol] + H2O [cytosol] + NADP+ [cytosol]
   Genes: CYP3A4

243. (No16) (HMR_2455No16)
   pmet_HMR_2455 [cytosol] + 2.1786e-05 prot_P24462 [extracellular] => 9(10)-EpOME [cytosol] + H2O [cytosol] + NADP+ [cytosol]
   Genes: CYP3A7

244. (No17) (HMR_2455No17)
   1.177e-05 prot_P33261 [extracellular] + pmet_HMR_2455 [cytosol] => 9(10)-EpOME [cytosol] + H2O [cytosol] + NADP+ [cytosol]
   Genes: CYP2C19

245. (No18) (HMR_2455No18)
   pmet_HMR_2455 [cytosol] + 2.1786e-05 prot_Q96SQ9 [extracellular] => 9(10)-EpOME [cytosol] + H2O [cytosol] + NADP+ [cytosol]
   Genes: CYP2S1

246. (No19) (HMR_2455No19)
   pmet_HMR_2455 [cytosol] + 0.0006065 prot_Q9HBI6 [extracellular] => 9(10)-EpOME [cytosol] + H2O [cytosol] + NADP+ [cytosol]
   Genes: CYP4F11

247. (No20) (HMR_2455No20)
   pmet_HMR_2455 [cytosol] + 2.1786e-05 prot_Q86W10 [extracellular] => 9(10)-EpOME [cytosol] + H2O [cytosol] + NADP+ [cytosol]
   Genes: CYP4Z1

248. (No21) (HMR_2455No21)
   pmet_HMR_2455 [cytosol] + 2.1786e-05 prot_Q9HCS2 [extracellular] => 9(10)-EpOME [cytosol] + H2O [cytosol] + NADP+ [cytosol]
   Genes: CYP4F12

249. (No22) (HMR_2455No22)
   pmet_HMR_2455 [cytosol] + 2.1786e-05 prot_Q8N118 [extracellular] => 9(10)-EpOME [cytosol] + H2O [cytosol] + NADP+ [cytosol]
   Genes: CYP4X1

250. (No23) (HMR_2455No23)
   pmet_HMR_2455 [cytosol] + 2.1786e-05 prot_P98187 [extracellular] => 9(10)-EpOME [cytosol] + H2O [cytosol] + NADP+ [cytosol]
   Genes: CYP4F8

251. (No24) (HMR_2455No24)
   pmet_HMR_2455 [cytosol] + 1.177e-05 prot_P20813 [extracellular] => 9(10)-EpOME [cytosol] + H2O [cytosol] + NADP+ [cytosol]
   Genes: CYP2B6

252. (No25) (HMR_2455No25)
   pmet_HMR_2455 [cytosol] + 2.1786e-05 prot_P24903 [extracellular] => 9(10)-EpOME [cytosol] + H2O [cytosol] + NADP+ [cytosol]
   Genes: CYP2F1

253. (No26) (HMR_2455No26)
   pmet_HMR_2455 [cytosol] + 2.1786e-05 prot_Q16696 [extracellular] => 9(10)-EpOME [cytosol] + H2O [cytosol] + NADP+ [cytosol]
   Genes: CYP2A13

254. (No27) (HMR_2455No27)
   pmet_HMR_2455 [cytosol] + 2.1786e-05 prot_P20853 [extracellular] => 9(10)-EpOME [cytosol] + H2O [cytosol] + NADP+ [cytosol]
   Genes: CYP2A7

255. (No28) (HMR_2455No28)
   pmet_HMR_2455 [cytosol] + 1.177e-05 prot_P11509 [extracellular] => 9(10)-EpOME [cytosol] + H2O [cytosol] + NADP+ [cytosol]
   Genes: CYP2A6

256. (arm) (arm_HMR_2456)
   H+ + linoleate + NADPH + O2 => pmet_HMR_2456  (endoplasmic reticulum)
   Genes: CYP3A43 or CYP2D6 or CYP3A5 or CYP2C18 or CYP2E1 or CYP2J2 or CYP19A1 or CYP1B1 or CYP2C9 or CYP2C8 or CYP1A1 or CYP1A2 or CYP4B1 or CYP2U1 or CYP3A4 or CYP3A7 or CYP2C19 or CYP2S1 or CYP4F11 or CYP4Z1 or CYP4F12 or CYP4X1 or CYP4F8 or CYP2B6 or CYP2F1 or CYP2A13 or CYP2A7 or CYP2A6 or ENSG00000272532 or ENSG00000275211 or ENSG00000280905 or ENSG00000282966 or ENSG00000283284

257. (No1) (HMR_2456No1)
   2.1786e-05 prot_Q9HB55 [extracellular] + pmet_HMR_2456 [endoplasmic reticulum] => 9(10)-EpOME [endoplasmic reticulum] + H2O [endoplasmic reticulum] + NADP+ [endoplasmic reticulum]
   Genes: CYP3A43

258. (arm) (arm_HMR_2460)
   9(10)-EpOME + H2O => pmet_HMR_2460  (endoplasmic reticulum)
   Genes: EPHX2 or EPHX1

259. (No1) (HMR_2460No1)
   5.5556e-05 prot_P34913 [extracellular] + pmet_HMR_2460 [endoplasmic reticulum] => 9,10-hydroxyoctadec-12(Z)-enoate [endoplasmic reticulum]
   Genes: EPHX2

260. (arm) (arm_HMR_2462)
   9,10-hydroxyoctadec-12(Z)-enoate + UDP-glucuronate => pmet_HMR_2462  (endoplasmic reticulum)
   Genes: UGT2B10 or UGT2A3 or UGT2B28 or UGT3A1 or UGT2B4 or UGT1A6 or UGT3A2 or UGT2B7 or UGT2A1 or UGT2B15 or UGT2B17 or UGT2B11 or UGT1A5 or UGT1A9 or UGT1A1 or ENSG00000242366 or UGT1A10 or UGT1A3 or UGT1A7 or UGT1A4

261. (No1) (HMR_2462No1)
   1.9399e-07 prot_P36537 [extracellular] + pmet_HMR_2462 [endoplasmic reticulum] => 9-hydroxy-10-O-D-glucuronoside-(12Z)-octadecenoate [endoplasmic reticulum] + H+ [endoplasmic reticulum] + UDP [endoplasmic reticulum]
   Genes: UGT2B10

262. (No2) (HMR_2462No2)
   1.9399e-07 prot_Q6UWM9 [extracellular] + pmet_HMR_2462 [endoplasmic reticulum] => 9-hydroxy-10-O-D-glucuronoside-(12Z)-octadecenoate [endoplasmic reticulum] + H+ [endoplasmic reticulum] + UDP [endoplasmic reticulum]
   Genes: UGT2A3

263. (No3) (HMR_2462No3)
   1.9399e-07 prot_Q9BY64 [extracellular] + pmet_HMR_2462 [endoplasmic reticulum] => 9-hydroxy-10-O-D-glucuronoside-(12Z)-octadecenoate [endoplasmic reticulum] + H+ [endoplasmic reticulum] + UDP [endoplasmic reticulum]
   Genes: UGT2B28

264. (No4) (HMR_2462No4)
   1.9399e-07 prot_Q6NUS8 [extracellular] + pmet_HMR_2462 [endoplasmic reticulum] => 9-hydroxy-10-O-D-glucuronoside-(12Z)-octadecenoate [endoplasmic reticulum] + H+ [endoplasmic reticulum] + UDP [endoplasmic reticulum]
   Genes: UGT3A1

265. (No5) (HMR_2462No5)
   1.9399e-07 prot_P06133 [extracellular] + pmet_HMR_2462 [endoplasmic reticulum] => 9-hydroxy-10-O-D-glucuronoside-(12Z)-octadecenoate [endoplasmic reticulum] + H+ [endoplasmic reticulum] + UDP [endoplasmic reticulum]
   Genes: UGT2B4

266. (No6) (HMR_2462No6)
   1.9399e-07 prot_P19224 [extracellular] + pmet_HMR_2462 [endoplasmic reticulum] => 9-hydroxy-10-O-D-glucuronoside-(12Z)-octadecenoate [endoplasmic reticulum] + H+ [endoplasmic reticulum] + UDP [endoplasmic reticulum]
   Genes: UGT1A6

267. (No7) (HMR_2462No7)
   1.9399e-07 prot_Q3SY77 [extracellular] + pmet_HMR_2462 [endoplasmic reticulum] => 9-hydroxy-10-O-D-glucuronoside-(12Z)-octadecenoate [endoplasmic reticulum] + H+ [endoplasmic reticulum] + UDP [endoplasmic reticulum]
   Genes: UGT3A2

268. (No8) (HMR_2462No8)
   1.9399e-07 prot_P16662 [extracellular] + pmet_HMR_2462 [endoplasmic reticulum] => 9-hydroxy-10-O-D-glucuronoside-(12Z)-octadecenoate [endoplasmic reticulum] + H+ [endoplasmic reticulum] + UDP [endoplasmic reticulum]
   Genes: UGT2B7

269. (No9) (HMR_2462No9)
   1.9399e-07 prot_Q9Y4X1 [extracellular] + pmet_HMR_2462 [endoplasmic reticulum] => 9-hydroxy-10-O-D-glucuronoside-(12Z)-octadecenoate [endoplasmic reticulum] + H+ [endoplasmic reticulum] + UDP [endoplasmic reticulum]
   Genes: UGT2A1

270. (No10) (HMR_2462No10)
   1.9399e-07 prot_P54855 [extracellular] + pmet_HMR_2462 [endoplasmic reticulum] => 9-hydroxy-10-O-D-glucuronoside-(12Z)-octadecenoate [endoplasmic reticulum] + H+ [endoplasmic reticulum] + UDP [endoplasmic reticulum]
   Genes: UGT2B15

271. (No11) (HMR_2462No11)
   1.9399e-07 prot_O75795 [extracellular] + pmet_HMR_2462 [endoplasmic reticulum] => 9-hydroxy-10-O-D-glucuronoside-(12Z)-octadecenoate [endoplasmic reticulum] + H+ [endoplasmic reticulum] + UDP [endoplasmic reticulum]
   Genes: UGT2B17

272. (No12) (HMR_2462No12)
   1.9399e-07 prot_O75310 [extracellular] + pmet_HMR_2462 [endoplasmic reticulum] => 9-hydroxy-10-O-D-glucuronoside-(12Z)-octadecenoate [endoplasmic reticulum] + H+ [endoplasmic reticulum] + UDP [endoplasmic reticulum]
   Genes: UGT2B11

273. (No13) (HMR_2462No13)
   1.9399e-07 prot_P35504 [extracellular] + pmet_HMR_2462 [endoplasmic reticulum] => 9-hydroxy-10-O-D-glucuronoside-(12Z)-octadecenoate [endoplasmic reticulum] + H+ [endoplasmic reticulum] + UDP [endoplasmic reticulum]
   Genes: UGT1A5

274. (No14) (HMR_2462No14)
   1.9399e-07 prot_O60656 [extracellular] + pmet_HMR_2462 [endoplasmic reticulum] => 9-hydroxy-10-O-D-glucuronoside-(12Z)-octadecenoate [endoplasmic reticulum] + H+ [endoplasmic reticulum] + UDP [endoplasmic reticulum]
   Genes: UGT1A9

275. (No15) (HMR_2462No15)
   1.9399e-07 prot_P22309 [extracellular] + pmet_HMR_2462 [endoplasmic reticulum] => 9-hydroxy-10-O-D-glucuronoside-(12Z)-octadecenoate [endoplasmic reticulum] + H+ [endoplasmic reticulum] + UDP [endoplasmic reticulum]
   Genes: UGT1A1

276. (No16) (HMR_2462No16)
   1.9399e-07 prot_Q9HAW9 [extracellular] + pmet_HMR_2462 [endoplasmic reticulum] => 9-hydroxy-10-O-D-glucuronoside-(12Z)-octadecenoate [endoplasmic reticulum] + H+ [endoplasmic reticulum] + UDP [endoplasmic reticulum]
   Genes: ENSG00000242366

277. (No17) (HMR_2462No17)
   1.9399e-07 prot_Q9HAW8 [extracellular] + pmet_HMR_2462 [endoplasmic reticulum] => 9-hydroxy-10-O-D-glucuronoside-(12Z)-octadecenoate [endoplasmic reticulum] + H+ [endoplasmic reticulum] + UDP [endoplasmic reticulum]
   Genes: UGT1A10

278. (No18) (HMR_2462No18)
   1.9399e-07 prot_P35503 [extracellular] + pmet_HMR_2462 [endoplasmic reticulum] => 9-hydroxy-10-O-D-glucuronoside-(12Z)-octadecenoate [endoplasmic reticulum] + H+ [endoplasmic reticulum] + UDP [endoplasmic reticulum]
   Genes: UGT1A3

279. (No19) (HMR_2462No19)
   1.9399e-07 prot_Q9HAW7 [extracellular] + pmet_HMR_2462 [endoplasmic reticulum] => 9-hydroxy-10-O-D-glucuronoside-(12Z)-octadecenoate [endoplasmic reticulum] + H+ [endoplasmic reticulum] + UDP [endoplasmic reticulum]
   Genes: UGT1A7

280. (No20) (HMR_2462No20)
   1.9399e-07 prot_P22310 [extracellular] + pmet_HMR_2462 [endoplasmic reticulum] => 9-hydroxy-10-O-D-glucuronoside-(12Z)-octadecenoate [endoplasmic reticulum] + H+ [endoplasmic reticulum] + UDP [endoplasmic reticulum]
   Genes: UGT1A4

281. (arm) (arm_HMR_2464)
   9,10-hydroxyoctadec-12(Z)-enoate + UDP-glucuronate => pmet_HMR_2464  (endoplasmic reticulum)
   Genes: UGT2B10 or UGT2A3 or UGT2B28 or UGT3A1 or UGT2B4 or UGT1A6 or UGT3A2 or UGT2B7 or UGT2A1 or UGT2B15 or UGT2B17 or UGT2B11 or UGT1A5 or UGT1A9 or UGT1A1 or ENSG00000242366 or UGT1A10 or UGT1A3 or UGT1A7 or UGT1A4

282. (No1) (HMR_2464No1)
   1.9399e-07 prot_P36537 [extracellular] + pmet_HMR_2464 [endoplasmic reticulum] => 10-hydroxy-octadec-(12Z)-enoate-9-beta-D-glucuronide [endoplasmic reticulum] + H+ [endoplasmic reticulum] + UDP [endoplasmic reticulum]
   Genes: UGT2B10

283. (No2) (HMR_2464No2)
   1.9399e-07 prot_Q6UWM9 [extracellular] + pmet_HMR_2464 [endoplasmic reticulum] => 10-hydroxy-octadec-(12Z)-enoate-9-beta-D-glucuronide [endoplasmic reticulum] + H+ [endoplasmic reticulum] + UDP [endoplasmic reticulum]
   Genes: UGT2A3

284. (No3) (HMR_2464No3)
   1.9399e-07 prot_Q9BY64 [extracellular] + pmet_HMR_2464 [endoplasmic reticulum] => 10-hydroxy-octadec-(12Z)-enoate-9-beta-D-glucuronide [endoplasmic reticulum] + H+ [endoplasmic reticulum] + UDP [endoplasmic reticulum]
   Genes: UGT2B28

285. (No4) (HMR_2464No4)
   1.9399e-07 prot_Q6NUS8 [extracellular] + pmet_HMR_2464 [endoplasmic reticulum] => 10-hydroxy-octadec-(12Z)-enoate-9-beta-D-glucuronide [endoplasmic reticulum] + H+ [endoplasmic reticulum] + UDP [endoplasmic reticulum]
   Genes: UGT3A1

286. (No5) (HMR_2464No5)
   1.9399e-07 prot_P06133 [extracellular] + pmet_HMR_2464 [endoplasmic reticulum] => 10-hydroxy-octadec-(12Z)-enoate-9-beta-D-glucuronide [endoplasmic reticulum] + H+ [endoplasmic reticulum] + UDP [endoplasmic reticulum]
   Genes: UGT2B4

287. (No6) (HMR_2464No6)
   1.9399e-07 prot_P19224 [extracellular] + pmet_HMR_2464 [endoplasmic reticulum] => 10-hydroxy-octadec-(12Z)-enoate-9-beta-D-glucuronide [endoplasmic reticulum] + H+ [endoplasmic reticulum] + UDP [endoplasmic reticulum]
   Genes: UGT1A6

288. (No7) (HMR_2464No7)
   1.9399e-07 prot_Q3SY77 [extracellular] + pmet_HMR_2464 [endoplasmic reticulum] => 10-hydroxy-octadec-(12Z)-enoate-9-beta-D-glucuronide [endoplasmic reticulum] + H+ [endoplasmic reticulum] + UDP [endoplasmic reticulum]
   Genes: UGT3A2

289. (No8) (HMR_2464No8)
   1.9399e-07 prot_P16662 [extracellular] + pmet_HMR_2464 [endoplasmic reticulum] => 10-hydroxy-octadec-(12Z)-enoate-9-beta-D-glucuronide [endoplasmic reticulum] + H+ [endoplasmic reticulum] + UDP [endoplasmic reticulum]
   Genes: UGT2B7

290. (No9) (HMR_2464No9)
   1.9399e-07 prot_Q9Y4X1 [extracellular] + pmet_HMR_2464 [endoplasmic reticulum] => 10-hydroxy-octadec-(12Z)-enoate-9-beta-D-glucuronide [endoplasmic reticulum] + H+ [endoplasmic reticulum] + UDP [endoplasmic reticulum]
   Genes: UGT2A1

291. (No10) (HMR_2464No10)
   1.9399e-07 prot_P54855 [extracellular] + pmet_HMR_2464 [endoplasmic reticulum] => 10-hydroxy-octadec-(12Z)-enoate-9-beta-D-glucuronide [endoplasmic reticulum] + H+ [endoplasmic reticulum] + UDP [endoplasmic reticulum]
   Genes: UGT2B15

292. (No11) (HMR_2464No11)
   1.9399e-07 prot_O75795 [extracellular] + pmet_HMR_2464 [endoplasmic reticulum] => 10-hydroxy-octadec-(12Z)-enoate-9-beta-D-glucuronide [endoplasmic reticulum] + H+ [endoplasmic reticulum] + UDP [endoplasmic reticulum]
   Genes: UGT2B17

293. (No12) (HMR_2464No12)
   1.9399e-07 prot_O75310 [extracellular] + pmet_HMR_2464 [endoplasmic reticulum] => 10-hydroxy-octadec-(12Z)-enoate-9-beta-D-glucuronide [endoplasmic reticulum] + H+ [endoplasmic reticulum] + UDP [endoplasmic reticulum]
   Genes: UGT2B11

294. (No13) (HMR_2464No13)
   1.9399e-07 prot_P35504 [extracellular] + pmet_HMR_2464 [endoplasmic reticulum] => 10-hydroxy-octadec-(12Z)-enoate-9-beta-D-glucuronide [endoplasmic reticulum] + H+ [endoplasmic reticulum] + UDP [endoplasmic reticulum]
   Genes: UGT1A5

295. (No14) (HMR_2464No14)
   1.9399e-07 prot_O60656 [extracellular] + pmet_HMR_2464 [endoplasmic reticulum] => 10-hydroxy-octadec-(12Z)-enoate-9-beta-D-glucuronide [endoplasmic reticulum] + H+ [endoplasmic reticulum] + UDP [endoplasmic reticulum]
   Genes: UGT1A9

296. (No15) (HMR_2464No15)
   1.9399e-07 prot_P22309 [extracellular] + pmet_HMR_2464 [endoplasmic reticulum] => 10-hydroxy-octadec-(12Z)-enoate-9-beta-D-glucuronide [endoplasmic reticulum] + H+ [endoplasmic reticulum] + UDP [endoplasmic reticulum]
   Genes: UGT1A1

297. (No16) (HMR_2464No16)
   1.9399e-07 prot_Q9HAW9 [extracellular] + pmet_HMR_2464 [endoplasmic reticulum] => 10-hydroxy-octadec-(12Z)-enoate-9-beta-D-glucuronide [endoplasmic reticulum] + H+ [endoplasmic reticulum] + UDP [endoplasmic reticulum]
   Genes: ENSG00000242366

298. (No17) (HMR_2464No17)
   1.9399e-07 prot_Q9HAW8 [extracellular] + pmet_HMR_2464 [endoplasmic reticulum] => 10-hydroxy-octadec-(12Z)-enoate-9-beta-D-glucuronide [endoplasmic reticulum] + H+ [endoplasmic reticulum] + UDP [endoplasmic reticulum]
   Genes: UGT1A10

299. (No18) (HMR_2464No18)
   1.9399e-07 prot_P35503 [extracellular] + pmet_HMR_2464 [endoplasmic reticulum] => 10-hydroxy-octadec-(12Z)-enoate-9-beta-D-glucuronide [endoplasmic reticulum] + H+ [endoplasmic reticulum] + UDP [endoplasmic reticulum]
   Genes: UGT1A3

300. (No19) (HMR_2464No19)
   1.9399e-07 prot_Q9HAW7 [extracellular] + pmet_HMR_2464 [endoplasmic reticulum] => 10-hydroxy-octadec-(12Z)-enoate-9-beta-D-glucuronide [endoplasmic reticulum] + H+ [endoplasmic reticulum] + UDP [endoplasmic reticulum]
   Genes: UGT1A7

301. (No20) (HMR_2464No20)
   1.9399e-07 prot_P22310 [extracellular] + pmet_HMR_2464 [endoplasmic reticulum] => 10-hydroxy-octadec-(12Z)-enoate-9-beta-D-glucuronide [endoplasmic reticulum] + H+ [endoplasmic reticulum] + UDP [endoplasmic reticulum]
   Genes: UGT1A4

302. (reversible) (arm) (arm_HMR_2460_REV)
   9,10-hydroxyoctadec-12(Z)-enoate => pmet_HMR_2460_REV  (endoplasmic reticulum)
   Genes: EPHX2 or EPHX1

303. (reversible) (No1) (HMR_2460_REVNo1)
   5.5556e-05 prot_P34913 [extracellular] + pmet_HMR_2460_REV [endoplasmic reticulum] => 9(10)-EpOME [endoplasmic reticulum] + H2O [endoplasmic reticulum]
   Genes: EPHX2

304. (reversible) (No2) (HMR_2460_REVNo2)
   0.00020745 prot_P07099 [extracellular] + pmet_HMR_2460_REV [endoplasmic reticulum] => 9(10)-EpOME [endoplasmic reticulum] + H2O [endoplasmic reticulum]
   Genes: EPHX1